One subsystem of 1196179.3 (emmamglass/PATHGENN), a genome-scale metabolic model of Listeria monocytogenes serotype 1/2a str. 99-6370: 5 reactions and 7 genes.
The model file names no subsystems; reactions are grouped by the subsystem or pathway that their identifiers have in BiGG, VMH, KEGG or MetaCyc, so a group may be only a fragment of its pathway.
Identifiers like lmn:LM5578_0480 are KEGG genes, often of other species, which seem to stand in for this genome's matching genes.

1. L-Aspartate 1-Carboxy-Lyase (Beta-Alanine-Forming), EC 4.1.1.11, 4.1.1.15
   L-Aspartate + H+ → beta-Alanine + CO2  (cytosol)
   Genes: lmn:LM5578_0480 or lmn:LM5578_2562 or lmn:LM5578_2629 or lmo:lmo1900

2. Pantoate:Beta-Alanine Ligase (Amp-Forming), EC 6.3.2.1
   ATP + beta-Alanine + Pantoate → PPi + AMP + 2 H+ + PAN  (cytosol)
   Genes: lmo:lmo1901

3. 3-Hydroxypropionyl-CoA hydro-lyase, EC 4.2.1.116, 4.2.1.17
   3-Hydroxypropanoyl-CoA ⇌ Acrylyl-CoA + H2O  (cytosol)
   Genes: dex:HWD60_13890

4. 3-Oxopropanoate:NAD+ oxidoreductase (decarboxylating,, EC 1.2.1.18, 1.2.1.27
   NAD + CoA + 3-Oxopropanoate ⇌ NADH + CO2 + Acetyl-CoA  (cytosol)
   Genes: lmn:LM5578_0417

5. 3-Oxopropanoate:NADP+ oxidoreductase (decarboxylating,, EC 1.2.1.18
   NADP + CoA + 3-Oxopropanoate ⇌ NADPH + CO2 + Acetyl-CoA  (cytosol)
   Genes: lmn:LM5578_0417

Genes: lmn:LM5578_0480, lmn:LM5578_2562, lmn:LM5578_2629, lmo:lmo1900, dex:HWD60_13890, lmo:lmo1901, lmn:LM5578_0417

Subsystem: beta-Alanine metabolism